L-methionine biosynthesis I in an organism or community that the file does not name
Subsystem of DP (cumbof/muODE), a genome-scale metabolic model of an organism or community that the file does not name. It holds 20 reactions and 4 genes.

reaction | equation | compartment | EC | gene rule | PMID
Succinyl-CoA:L-homoserine O-succinyltransferase | L-Homoserine + Succinyl-CoA -> CoA + O-Succinyl-L-homoserine | cytosol | 2.3.1.46 | DS996351_1_197 | -
O-Succinyl-L-homoserine succinate-lyase (adding cysteine) | H+ + Succinate + Cystathionine <-> L-Cysteine + O-Succinyl-L-homoserine | cytosol | 2.5.1.48 | DS996354_1_222 | -
L-Cysteine hydrogen-sulfide-lyase (deaminating; pyruvate-forming) | H2O + L-Cysteine -> H+ + Pyruvate + NH3 + H2S | cytosol | 4.4.1.1, 4.4.1.28 | DS996354_1_222 or DS996359_1_523 | -
L-Cystine L-Cysteine-lyase (deaminating) | H2O + L-Cystine <-> Pyruvate + NH3 + Thiocysteine | cytosol | 4.4.1.1, 4.4.1.28 | DS996354_1_222 or DS996359_1_523 | -
O4-succinyl-L-homoserine:hydrogen sulfide S-(3-amino-3-carboxypropyl)transferase | H2S + O-Succinyl-L-homoserine <-> Homocysteine + Succinate | cytosol | 2.5.1.48 | DS996354_1_222 | -
O4-succinyl-L-homoserine:L-selenocysteine Se-(3-amino-3-carboxypropyl)transferase | Selenocysteine + O-Succinylhomoserine <-> H+ + Succinate + Selenocystathionine | cytosol | 2.5.1.48 | DS996354_1_222 | -
O-Succinyl-L-homoserine succinate-lyase (adding cysteine) | L-Cysteine + O-Succinyl-L-homoserine <-> H+ + Succinate + (2R)-2-azaniumyl-4-{[(2R)-2-azaniumyl-2-carboxylatoethyl]sulfanyl}butanoate | cytosol | 2.5.1.48 | DS996354_1_222 | -
L-cystathionine L-homocysteine-lyase (deaminating; pyruvate-forming) | H2O + (2R)-2-azaniumyl-4-{[(2R)-2-azaniumyl-2-carboxylatoethyl]sulfanyl}butanoate -> Pyruvate + NH3 + Homocysteine | cytosol | 4.4.1.13 | DS996354_1_222 | -
5-Methyltetrahydrofolate:L-homocysteine S-methyltransferase | Homocysteine + 5-Methyltetrahydrofolate -> L-Methionine + Tetrahydrofolate | cytosol | 2.1.1.13 | DS996355_1_341 | -
5-Methyltetrahydropteroyltri-L-glutamate:L-homocysteine S-methyltransferase | Homocysteine + 5-Methyltetrahydropteroyltri-L-glutamate -> L-Methionine + Tetrahydropteroyltri-L-glutamate | cytosol | 2.1.1.14 | - | -
5-methyltetrahydropteroyltri-L-glutamate:L-selenohomocysteine Se-methyltransferase | 5-Methyltetrahydropteroyltri-L-glutamate + Selenohomocysteine <-> Tetrahydropteroyltri-L-glutamate + Selenomethionine | cytosol | 2.1.1.13 | DS996355_1_341 | -
Selenocystathionine L-homocysteine-lyase (deaminating) | H2O + Selenocystathionine -> Pyruvate + NH3 + Selenohomocysteine | cytosol | 4.4.1.13 | DS996354_1_222 | -
O-Acetylhomoserine succinate-lyase (adding cysteine) | Selenocysteine + O-Acetylhomoserine <-> H+ + Acetate + Selenocystathionine | cytosol | 2.5.1.48 | DS996354_1_222 | -
O-Acetyl-L-homoserine succinate-lyase (adding cysteine) | O-Acetyl-L-homoserine + L-Cysteine <-> H+ + Acetate + Cystathionine | cytosol | 2.5.1.48 | DS996354_1_222 | -
Cystathionine L-homocysteine-lyase (deaminating) | H2O + Cystathionine -> Pyruvate + NH3 + Homocysteine | cytosol | 4.4.1.13 | DS996354_1_222 | -
O-phosphorylhomoserine:selenocysteine Se-(3-amino-3-carboxypropyl)transferase | Selenocysteine + O-Phosphorylhomoserine <-> Phosphate + H+ + Selenocystathionine | cytosol | 2.5.1.48 | DS996354_1_222 | -
O-succinylhomoserine lyase (methanethiol) | MTTL + O-Succinyl-L-homoserine -> H+ + L-Methionine + Succinate | cytosol | 2.5.1.48 | DS996354_1_222 | -
S-Alkyl-L-cysteine alkylthiol-lyase (deaminating) | H2O + H+ + S-Alkyl-L-cysteine -> Pyruvate + NH3 + Alkyl thiol | cytosol | 4.4.1.13 | DS996354_1_222 | -
RS-CH2-CH(NH3+)COO- thiol-lyase (deaminating) | H2O + H+ + S-Aryl-L-cysteine -> Pyruvate + NH3 + RSH | cytosol | 4.4.1.13 | DS996354_1_222 | -
O-phosphorylhomoserine:selenocysteine Se-(3-amino-3-carboxypropyl)transferase | Selenocysteine + O-Phospho-L-homoserine -> Phosphate + Selenocystathionine | cytosol | 2.5.1.48 | DS996354_1_222 | -